Lysine biosynthesis in an organism or community that the file does not name
Subsystem of SRR9206217.asm1 (Gibbons-Lab/2021_microbiome_course_data), a genome-scale metabolic model of an organism or community that the file does not name. It holds 6 reactions and 6 genes.
The model file names no subsystems; reactions are grouped by the subsystem or pathway that their identifiers have in BiGG, VMH, KEGG or MetaCyc, so a group may be only a fragment of its pathway.

1. Dihydrodipicolinate reductase (NADH) reversible (DHDPRx_r), EC 1.3.1.26
   2,3-Dihydrodipicolinate + H+ + NADH -> NAD+ + 2,3,4,5-Tetrahydrodipicolinate  (cytosol)
   Genes: k141_61_6

2. L-2,3,4,5-tetrahydrodipicolinate N2-acetyltransferase (THPAT), EC 2.3.1.-, 2.3.1.89
   Acetyl-CoA + H2O + 2,3,4,5-Tetrahydrodipicolinate <-> CoA + N-Acetyl-L-2-amino-6-oxopimelate  (cytosol)
   Genes: k141_45_14 or k141_90_80

3. E N-acetyl-L,L-diaminopimelate aminotransferase (ADAPAT), EC 2.6.1.-
   L-Glutamate + N-Acetyl-L-2-amino-6-oxopimelate <-> 2-Oxoglutarate + N6-Acetyl-LL-2,6-diaminoheptanedioate  (cytosol)
   Genes: k141_89_211

4. AACT
   Acetyl-CoA + 2-Oxoglutarate + H2O + 2 H+ <-> CoA + 2 Hydroxybutane 1 2 4 tricarboxylate C7H7O7  (cytosol)
   Genes: k141_89_48

5. N-acetyl-L,L-diaminopimelate deacetylase (DAPDA), EC 3.5.1.47
   H2O + N6-Acetyl-LL-2,6-diaminoheptanedioate <-> LL-2,6-Diaminoheptanedioate + Acetate  (cytosol)
   Genes: k141_88_13

6. HICITD
   Homoisocitrate C7H7O7 + NAD+ <-> 2 Oxoadipate + CO2 + 3 H+ + NADH  (cytosol)
   Genes: k141_89_48